Bacterial secretion system - Bordetella bronchiseptica RB50
KEGG pathway bbr03070
Organism: Bordetella bronchiseptica RB50 (Prokaryotes > Bacteria > Betaproteobacteria > Bordetella)
The steps and any description are KEGG's general ones. This genome's genes are matched to them by orthology.
Class: Environmental Information Processing > Membrane transport

Genes
  cyaE (BB0327): cyclolysin secretion protein [K12340]
  BB4462: putative outer membrane protein [K12340]
  cyaD (BB0326): cyclolysin secretion protein [K11003]
  cyaB (BB0325): cyclolysin secretion ATP-binding protein [K11004]
  bscF (BB1609): putative type III secretion protein [K03221]
  bscO (BB1629): putative type III secretion protein [K04056]
  BB1614: conserved hypothetical protein [K04059]
  bscC (BB1637): putative type III secretion protein [K03219]
  bopN (BB1616): putative outer protein N [K04058]
  bscJ (BB1625): putative type III secretion protein [K03222]
  bscR (BB1632): putative type III secretion protein [K03226]
  bscS (BB1633): putative type III secretion protein [K03227]
  bscT (BB1634): putative type III secretion protein [K03228]
  bscU (BB1635): putative type III secretion protein [K03229]
  bcrD (BB1612): putative type III secretion pore protein [K03230]
  bscN (BB1628): putative ATP synthase in type III secretion system [K03224; EC 7.4.2.8]
  bscQ (BB1631): putative type III secretion protein [K03225]
  bscL (BB1627): putative type III secretion protein [K03223]
  secD (BB1360): protein-export membrane protein [K03072]
  secF (BB1359): protein-export membrane protein [K03074]
  secE (BB0008): preprotein translocase SecE subunit [K03073]
  secG (BB3875): protein-export membrane protein [K03075]
  secY (BB0051): preprotein translocase SecY subunit [K03076]
  BB1361: putative secreted protein [K03210]
  BB4993: probable inner-membrane protein [K03217]
  secA (BB4189): preprotein translocase secA subunit [K03070; EC 7.4.2.8]
  ftsY (BB0943): cell division protein [K03110]
  secB (BB0295): protein-export protein [K03071]
  ffh (BB0506): signal recognition particle protein [K03106; EC 3.6.5.4]
  tatE (BB4863): Sec-independent protein translocase protein [K03116]
  tatB (BB4864): Sec-independent protein translocase protein [K03117]
  tatC (BB4865): putative Sec-independent protein translocase protein [K03118]
  virB5 (BB0491): plasmid-related exported protein [K03200]
  BB4898A: putative bacterial secretion system protein [K03202]
  virB6 (BB0488): plasmid-related membrane protein [K03201]
  vrgS (BB0793): conserved hypothetical protein [K11904]
  BB0802: conserved hypothetical protein [K11903]
  BB0813: putative lipoprotein [K11906]
  BB0816: putative membrane protein [K11891]
  BB0815: putative outer membrane protein [K11892]
  BB0810: putative ATPase with chaperone activity [K11907]
  BB0784: putative type II secretion system protein
